A KEGG organism pathway
Organism: Bacillus anthracis A16R (Prokaryotes > Bacteria > Bacilli > Bacillus)
Derived from the reference map by orthology, which does not show that the pathway is active here.

Reaction sequence 1:
(1) L-Methionine => S-Adenosyl-L-methionine. Orthophosphate + Diphosphate + S-Adenosyl-L-methionine <=> ATP + L-Methionine + H2O (R00177, EC 2.5.1.6). Catalysed by S-adenosylmethionine synthetase: A16R_60475.
(2) S-Adenosyl-L-methionine => S-Adenosylmethioninamine. S-Adenosyl-L-methionine + H+ <=> S-Adenosylmethioninamine + CO2 (R00178, EC 4.1.1.50). Catalysed by S-adenosylmethionine decarboxylase: A16R_48820, A16R_55220.
(3) S-Adenosylmethioninamine => 5'-Methylthioadenosine. S-Adenosylmethioninamine + Putrescine <=> 5'-Methylthioadenosine + Spermidine (R01920, EC 2.5.1.16). Catalysed by spermidine synthase: A16R_56970, speE (A16R_55210).
(4) 5'-Methylthioadenosine => 5-Methylthio-D-ribose. 5'-Methylthioadenosine + H2O <=> Adenine + 5-Methylthio-D-ribose (R01401, EC 3.2.2.9). Catalysed by adenosylhomocysteine nucleosidase: A16R_26270, A16R_46600, A16R_29410.
(5) 5-Methylthio-D-ribose => S-Methyl-5-thio-D-ribose 1-phosphate. ATP + 5-Methylthio-D-ribose <=> ADP + S-Methyl-5-thio-D-ribose 1-phosphate (R04143, EC 2.7.1.100). Catalysed by 5-methylthioribose kinase: A16R_03880, A16R_43070.
- Alternative to steps 4-5: 5'-Methylthioadenosine => S-Methyl-5-thio-D-ribose 1-phosphate. 5'-Methylthioadenosine + Orthophosphate <=> Adenine + S-Methyl-5-thio-D-ribose 1-phosphate (R01402, EC 2.4.2.28). Catalysed by purine-nucleoside/S-methyl-5'-thioadenosine phosphorylase / adenosine deaminase: A16R_40980.
(6) S-Methyl-5-thio-D-ribose 1-phosphate <=> S-Methyl-5-thio-D-ribulose 1-phosphate (R04420, EC 5.3.1.23). Catalysed by methylthioribose-1-phosphate isomerase: A16R_03890, mtnA (A16R_43060).
(7) S-Methyl-5-thio-D-ribulose 1-phosphate => 2,3-Diketo-5-methylthiopentyl-1-phosphate. S-Methyl-5-thio-D-ribulose 1-phosphate <=> 2,3-Diketo-5-methylthiopentyl-1-phosphate + H2O (R07392, EC 4.2.1.109). Catalysed by methylthioribulose-1-phosphate dehydratase: A16R_43120.
(8) 2,3-Diketo-5-methylthiopentyl-1-phosphate <=> 2-Hydroxy-3-keto-5-methylthiopentenyl-1-phosphate (R07393, EC 5.3.2.5). Catalysed by 2,3-diketo-5-methylthiopentyl-1-phosphate enolase: A16R_43100.
(9) 2-Hydroxy-3-keto-5-methylthiopentenyl-1-phosphate => 1,2-Dihydroxy-5-(methylthio)pent-1-en-3-one. 2-Hydroxy-3-keto-5-methylthiopentenyl-1-phosphate + H2O <=> 1,2-Dihydroxy-5-(methylthio)pent-1-en-3-one + Orthophosphate (R07394, EC 3.1.3.87). Catalysed by 2-hydroxy-3-keto-5-methylthiopentenyl-1-phosphate phosphatase: A16R_43110.
(10) 1,2-Dihydroxy-5-(methylthio)pent-1-en-3-one => 4-Methylthio-2-oxobutanoic acid. 1,2-Dihydroxy-5-(methylthio)pent-1-en-3-one + Oxygen <=> 4-Methylthio-2-oxobutanoic acid + Formate (R07364, EC 1.13.11.54). Catalysed by 1,2-dihydroxy-3-keto-5-methylthiopentene dioxygenase: A16R_43130.
(11) 4-Methylthio-2-oxobutanoic acid <=> L-Methionine. L-Glutamine + 4-Methylthio-2-oxobutanoic acid <=> 2-Oxoglutaramate + L-Methionine (R12507, EC 2.6.1.117). Catalysed by L-glutamine---4-(methylsulfanyl)-2-oxobutanoate aminotransferase: A16R_43090.

Reaction sequence 2 (genes listed for only part of it):
(1) L-Aspartate => 4-Phospho-L-aspartate. ATP + L-Aspartate <=> ADP + 4-Phospho-L-aspartate (R00480, EC 2.7.2.4). Catalysed by aspartate kinase: A16R_18690, A16R_39890.
(2) 4-Phospho-L-aspartate => L-Aspartate 4-semialdehyde. L-Aspartate 4-semialdehyde + Orthophosphate + NADP+ <=> 4-Phospho-L-aspartate + NADPH + H+ (R02291, EC 1.2.1.11). Catalysed by aspartate-semialdehyde dehydrogenase: A16R_39900, A16R_24950.
(3) L-Aspartate 4-semialdehyde <=> L-Homoserine. L-Homoserine + NAD+ <=> L-Aspartate 4-semialdehyde + NADH + H+ (R01773, EC 1.1.1.3). Catalysed by homoserine dehydrogenase: A16R_57340, A16R_20280, A16R_26780. Alternatively: L-Homoserine + NADP+ <=> L-Aspartate 4-semialdehyde + NADPH + H+ (R01775, EC 1.1.1.3). Catalysed by homoserine dehydrogenase: A16R_57340, A16R_20280, A16R_26780.
(4) L-Homoserine <=> O-Succinyl-L-homoserine. Succinyl-CoA + L-Homoserine <=> CoA + O-Succinyl-L-homoserine (R01777, EC 2.3.1.46). Catalysed by homoserine O-acetyltransferase/O-succinyltransferase: A16R_50410; homoserine O-succinyltransferase/O-acetyltransferase: A16R_57350.
(5) O-Succinyl-L-homoserine => L-Cystathionine. O-Succinyl-L-homoserine + L-Cysteine <=> L-Cystathionine + Succinate (R03260, EC 2.5.1.48). Catalysed by cystathionine gamma-synthase: A16R_45310.
(6) From the product of step 3: L-Homoserine => O-Phospho-L-homoserine. ATP + L-Homoserine <=> ADP + O-Phospho-L-homoserine (R01771, EC 2.7.1.39). Catalysed by homoserine kinase: A16R_20300.
(7) O-Phospho-L-homoserine => L-Cystathionine. Reaction R13363. No gene is listed for this step.
(8) L-Cystathionine => L-Homocysteine. L-Cystathionine + H2O <=> L-Homocysteine + Ammonia + Pyruvate (R01286, EC 4.4.1.13). Catalysed by cysteine-S-conjugate beta-lyase: A16R_45320; cysteine-S-conjugate beta-lyase: A16R_52210.
(9) L-Homocysteine => L-Methionine. 5-Methyltetrahydrofolate + L-Homocysteine <=> Tetrahydrofolate + L-Methionine (R00946, EC 2.1.1.13). Catalysed by 5-methyltetrahydrofolate--homocysteine methyltransferase: A16R_45290; methionine synthase / methylenetetrahydrofolate reductase (NADH): A16R_45300. Alternatively: 5-Methyltetrahydropteroyltri-L-glutamate + L-Homocysteine <=> Tetrahydropteroyltri-L-glutamate + L-Methionine (R04405, EC 2.1.1.14). Catalysed by 5-methyltetrahydropteroyltriglutamate--homocysteine methyltransferase: A16R_60170.

Reaction sequence 3:
(1) L-Methionine => S-Adenosyl-L-methionine. Reaction R00177 (A16R_60475), as in step 1 of reaction sequence 1.
(2) S-Adenosyl-L-methionine <=> S-Adenosyl-L-homocysteine (R10404, EC 2.1.1.-). Catalysed by putative AdoMet-dependent methyltransferase: A16R_46610.
(3) S-Adenosyl-L-homocysteine => S-Ribosyl-L-homocysteine. S-Adenosyl-L-homocysteine + H2O <=> S-Ribosyl-L-homocysteine + Adenine (R00194, EC 3.2.2.9). Catalysed by adenosylhomocysteine nucleosidase: A16R_26270, A16R_46600, A16R_29410.
(4) S-Ribosyl-L-homocysteine => L-Homocysteine. S-Ribosyl-L-homocysteine <=> (S)-4,5-Dihydroxypentane-2,3-dione + L-Homocysteine (R01291, EC 4.4.1.21). Catalysed by S-ribosylhomocysteine lyase: A16R_51080.
(5) L-Homocysteine => L-Cystathionine. O-Acetyl-L-serine + L-Homocysteine <=> L-Cystathionine + Acetate (R10305, EC 2.5.1.134). Catalysed by cystathionine beta-synthase (O-acetyl-L-serine): A16R_60350.
(6) L-Cystathionine <=> L-Cysteine. L-Cystathionine + H2O <=> L-Cysteine + Ammonia + 2-Oxobutanoate (R01001, EC 4.4.1.1). Catalysed by cystathionine gamma-lyase / homocysteine desulfhydrase: A16R_60345.

Reaction sequence 4:
(1) L-Serine <=> O-Acetyl-L-serine. L-Serine + Acetyl-CoA <=> O-Acetyl-L-serine + CoA (R00586, EC 2.3.1.30). Catalysed by serine O-acetyltransferase: A16R_00980.
(2) O-Acetyl-L-serine + Hydrogen sulfide => L-Cysteine. O-Acetyl-L-serine + Hydrogen sulfide <=> L-Cysteine + Acetate (R00897, EC 2.5.1.47). Catalysed by cysteine synthase: A16R_00750, A16R_18910.

Further reactions:
- S-Adenosyl-L-methionine => S-Adenosyl-L-homocysteine. S-Adenosyl-L-methionine + DNA cytosine <=> S-Adenosyl-L-homocysteine + 5-Methylcytosine in DNA (R04858, EC 2.1.1.37). Catalysed by DNA (cytosine-5)-methyltransferase 1: A16R_38600.
- L-Methionine => Methanethiol. L-Methionine + H2O <=> Methanethiol + Ammonia + 2-Oxobutanoate (R00654, EC 4.4.1.11). Catalysed by methionine-gamma-lyase: A16R_49630.
- Methanethiol => L-Methionine. O-Acetyl-L-homoserine + Methanethiol <=> L-Methionine + Acetate (R00651, EC 2.5.1.49). Catalysed by O-acetylhomoserine (thiol)-lyase: A16R_57360.
- 5'-Methylthioadenosine => 5'-S-Methyl-5'-thioinosine. 5'-Methylthioadenosine + H2O <=> 5'-S-Methyl-5'-thioinosine + Ammonia (R09660, EC 3.5.4.31). Catalysed by 5-methylthioadenosine/S-adenosylhomocysteine deaminase: A16R_19240.
- 1,2-Dihydroxy-5-(methylthio)pent-1-en-3-one => 3-(Methylthio)propanoate. 1,2-Dihydroxy-5-(methylthio)pent-1-en-3-one + Oxygen <=> 3-(Methylthio)propanoate + Formate + CO (R07363, EC 1.13.11.53). Catalysed by 1,2-dihydroxy-3-keto-5-methylthiopentene dioxygenase: A16R_43130.
- S-Inosyl-L-homocysteine => S-Adenosyl-L-homocysteine. S-Adenosyl-L-homocysteine + H2O <=> S-Inosyl-L-homocysteine + Ammonia (R00193, EC 3.5.4.28). Catalysed by 5-methylthioadenosine/S-adenosylhomocysteine deaminase: A16R_19240.
- L-Homoserine => O-Acetyl-L-homoserine. Acetyl-CoA + L-Homoserine <=> CoA + O-Acetyl-L-homoserine (R01776, EC 2.3.1.31). Catalysed by homoserine O-acetyltransferase/O-succinyltransferase: A16R_50410; homoserine O-succinyltransferase/O-acetyltransferase: A16R_57350.
- O-Acetyl-L-homoserine => L-Homocysteine. O-Acetyl-L-homoserine + Hydrogen sulfide <=> L-Homocysteine + Acetate (R01287, EC 2.5.1.49). Catalysed by O-acetylhomoserine (thiol)-lyase: A16R_57360.
- O-Acetyl-L-homoserine => L-Homocysteine. O-Acetyl-L-homoserine + Thiosulfate + Thioredoxin + H+ <=> L-Homocysteine + Sulfite + Thioredoxin disulfide + Acetate (R02026). Catalysed by cystathionine gamma-synthase: A16R_45310; O-acetylhomoserine (thiol)-lyase: A16R_57360.
- O-Acetyl-L-homoserine => L-Cystathionine. O-Acetyl-L-homoserine + L-Cysteine <=> L-Cystathionine + Acetate (R03217, EC 2.5.1.48). Catalysed by cystathionine gamma-synthase: A16R_45310.
- O-Succinyl-L-homoserine => 2-Oxobutanoate. O-Succinyl-L-homoserine + H2O <=> 2-Oxobutanoate + Succinate + Ammonia (R00999, EC 2.5.1.48). Catalysed by cystathionine gamma-synthase: A16R_45310.
- 2-Oxobutanoate <=> (S)-2-Aminobutanoate. (S)-2-Aminobutanoate + 2-Oxoglutarate <=> 2-Oxobutanoate + L-Glutamate (R10991, EC 2.6.1.42). Catalysed by branched-chain amino acid aminotransferase: A16R_14780, A16R_19070.
- O-Succinyl-L-homoserine => L-Homocysteine. O-Succinyl-L-homoserine + Hydrogen sulfide <=> L-Homocysteine + Succinate (R01288, EC 2.5.1.48). Catalysed by cystathionine gamma-synthase: A16R_45310.
- L-Cysteine <=> Pyruvate. L-Cysteine + H2O <=> Hydrogen sulfide + Pyruvate + Ammonia (R00782, EC 4.4.1.1, 4.4.1.13). Catalysed by cysteine-S-conjugate beta-lyase: A16R_45320; cysteine-S-conjugate beta-lyase: A16R_52210; cystathionine gamma-lyase / homocysteine desulfhydrase: A16R_60345.
- 3-Sulfino-L-alanine => 3-Sulfinylpyruvate. 3-Sulfino-L-alanine + 2-Oxoglutarate <=> 3-Sulfinylpyruvate + L-Glutamate (R02619, EC 2.6.1.1). Catalysed by aspartate aminotransferase: A16R_16280.
- Mercaptopyruvate => 3-Mercaptolactate. 3-Mercaptolactate + NAD+ <=> Mercaptopyruvate + NADH + H+ (R03104, EC 1.1.1.27). Catalysed by L-lactate dehydrogenase: A16R_19830, A16R_51830, A16R_53190.
- Mercaptopyruvate => Pyruvate. Mercaptopyruvate + Thioredoxin <=> Hydrogen sulfide + Pyruvate + Thioredoxin disulfide (R03105, EC 2.8.1.2). Catalysed by thiosulfate/3-mercaptopyruvate sulfurtransferase: A16R_16590.
- L-Cysteine <=> Mercaptopyruvate. L-Cysteine + 2-Oxoglutarate <=> Mercaptopyruvate + Glutamate (R00896, EC 2.6.1.1). Catalysed by aspartate aminotransferase: A16R_16280.
- L-Cysteate <=> 3-Sulfopyruvate. L-Cysteate + 2-Oxoglutarate <=> 3-Sulfopyruvate + L-Glutamate (R02433, EC 2.6.1.1). Catalysed by aspartate aminotransferase: A16R_16280.
- L-Cysteine <=> D-Cysteine (R00903, EC 5.1.1.10). Catalysed by amino-acid racemase: A16R_50660, A16R_22850.
- D-Cysteine => Pyruvate. D-Cysteine + H2O <=> Hydrogen sulfide + Ammonia + Pyruvate (R01874, EC 4.4.1.15). Catalysed by D-cysteine desulfhydrase: A16R_33020.
- L-Cystine => Thiocysteine. L-Cystine + H2O <=> Pyruvate + Ammonia + Thiocysteine (R02408, EC 4.4.1.1, 4.4.1.13). Catalysed by cysteine-S-conjugate beta-lyase: A16R_45320; cysteine-S-conjugate beta-lyase: A16R_52210; cystathionine gamma-lyase / homocysteine desulfhydrase: A16R_60345.
- L-Serine => Dehydroalanine. L-Serine <=> Dehydroalanine + H2O (R00590, EC 4.3.1.17). Catalysed by L-serine dehydratase: A16R_44140, A16R_44150, A16R_33650, A16R_33660.
- O-Phospho-L-serine <=> 3-Phosphonooxypyruvate. O-Phospho-L-serine + 2-Oxoglutarate <=> 3-Phosphonooxypyruvate + L-Glutamate (R04173, EC 2.6.1.52). Catalysed by phosphoserine aminotransferase: A16R_33770.
- 3-Phosphonooxypyruvate <=> 3-Phospho-D-glycerate. 3-Phospho-D-glycerate + NAD+ <=> 3-Phosphonooxypyruvate + NADH + H+ (R01513, EC 1.1.1.95). Catalysed by D-3-phosphoglycerate dehydrogenase / 2-oxoglutarate reductase: A16R_33760.
- O-Phospho-L-serine => L-Cysteine. O-Phospho-L-serine + Hydrogen sulfide <=> L-Cysteine + Orthophosphate (R07274, EC 2.5.1.47). Catalysed by cysteine synthase: A16R_00750, A16R_18910.
- L-Methionine S-oxide => L-Methionine. L-Methionine + Thioredoxin disulfide + H2O <=> L-Methionine S-oxide + Thioredoxin (R02025, EC 1.8.4.14). Catalysed by L-methionine (R)-S-oxide reductase: A16R_49620.
- (2R)-3-Sulfolactate <=> 3-Sulfopyruvate. (2R)-3-Sulfolactate + NAD+ <=> 3-Sulfopyruvate + NADH + H+ (R07136, EC 1.1.1.37). Catalysed by malate dehydrogenase: A16R_48940.

Name of this pathway: Cysteine and methionine metabolism - Bacillus anthracis A16R
KEGG pathway banr00270
Class: Metabolism > Amino acid metabolism

Cysteine and methionine are sulfur-containing amino acids. Cysteine is synthesized from serine through different pathways in different organism groups. In bacteria and plants, cysteine is converted from serine (via acetylserine) by transfer of hydrogen sulfide. In animals, methionine-derived homocysteine is used as sulfur source and its condensation product with serine (cystathionine) is converted to cysteine. Cysteine is metabolized to pyruvate in multiple routes. Methionine is an essential amino acid, which animals cannot synthesize. In bacteria and plants, methionine is synthesized from aspartate. S-Adenosylmethionine (SAM), synthesized from methionine and ATP, is a methyl group donor in many important transfer reactions including DNA methylation for regulation of gene expression. SAM may also be used to regenerate methionine in the methionine salvage pathway.

Modules complete in this genome:
- Cysteine biosynthesis, serine => cysteine (M00021)
- Methionine salvage pathway (M00034)
- Methionine biosynthesis, aspartate => homoserine => methionine (M00017)
- Cysteine biosynthesis, methionine => cysteine (M00609)
